A KEGG organism pathway
Organism: Suncus etruscus (white-toothed pygmy shrew) (Eukaryotes > Animals > Mammals > Eulipotyphla) (part 2 of 3)
Derived from the reference map by orthology, which does not show that the pathway is active here.

Further reactions
* Pyruvate <=> Acetyl-CoA. Pyruvate + CoA + NAD+ <=> Acetyl-CoA + CO2 + NADH + H+ (R00209, EC 1.2.1.104). Catalysed by pyruvate dehydrogenase E1 component subunit alpha: PDHA1 (125998734), 126001836, 126020023, PDHA2 (126032228); pyruvate dehydrogenase E1 component subunit beta: PDHB (126013218); dihydrolipoyl dehydrogenase: DLD; pyruvate dehydrogenase E2 component (dihydrolipoyllysine-residue acetyltransferase): DLAT (126016112).
* Oxaloacetate <=> Phosphoenolpyruvate. GTP + Oxaloacetate <=> GDP + Phosphoenolpyruvate + CO2 (R00431, EC 4.1.1.32). Catalysed by phosphoenolpyruvate carboxykinase (GTP): PCK2 (126001919), PCK1 (126013306).
* Oxaloacetate <=> Phosphoenolpyruvate. ITP + Oxaloacetate <=> IDP + Phosphoenolpyruvate + CO2 (R00726, EC 4.1.1.32). Catalysed by phosphoenolpyruvate carboxykinase (GTP): PCK2, PCK1.
* Sinapyl alcohol <=> Syringyl lignin (R03919, EC 1.11.1.7). Catalysed by peroxiredoxin 6: PRDX6 (126013481).
* 3,4-Dihydroxy-L-phenylalanine <=> Dopamine. 3,4-Dihydroxy-L-phenylalanine <=> Dopamine + CO2 (R02080, EC 4.1.1.28). Catalysed by aromatic-L-amino-acid/L-tryptophan decarboxylase: DDC.
* Dopamine <=> 3,4-Dihydroxyphenylacetaldehyde. Dopamine + H2O + Oxygen <=> 3,4-Dihydroxyphenylacetaldehyde + Ammonia + Hydrogen peroxide (R04300, EC 1.4.3.21, 1.4.3.4). Catalysed by monoamine oxidase: MAOA (125999202), MAOB (125999206); primary-amine oxidase: 126017145.
* L-Tyrosine <=> 3-(4-Hydroxyphenyl)pyruvate. L-Tyrosine + H2O + Oxygen <=> 3-(4-Hydroxyphenyl)pyruvate + Ammonia + Hydrogen peroxide (R00729, EC 1.4.3.2). Catalysed by L-amino-acid oxidase: IL4I1 (126028622).
* L-Tyrosine <=> 3,4-Dihydroxy-L-phenylalanine. L-Tyrosine + Oxygen <=> 3,4-Dihydroxy-L-phenylalanine + H2O (R00731, EC 1.14.18.1). Catalysed by tyrosinase: TYR (126019139).
* L-Tyrosine <=> 3-(4-Hydroxyphenyl)pyruvate. L-Tyrosine + 2-Oxoglutarate <=> 3-(4-Hydroxyphenyl)pyruvate + L-Glutamate (R00734, EC 2.6.1.1, 2.6.1.5). Catalysed by tyrosine aminotransferase: TAT; aspartate aminotransferase, cytoplasmic: GOT1, GOT1L1; aspartate aminotransferase, mitochondrial: 126022095, GOT2.
* L-Tyrosine <=> Tyramine. L-Tyrosine <=> Tyramine + CO2 (R00736, EC 4.1.1.28). Catalysed by aromatic-L-amino-acid/L-tryptophan decarboxylase: DDC.
* Tyramine <=> Dopamine. Tyramine + Oxygen + NADH + H+ <=> Dopamine + NAD+ + H2O (R02383, EC 1.14.18.1). Catalysed by tyrosinase: TYR.
* L-Tyrosine <=> 3,4-Dihydroxy-L-phenylalanine. L-Tyrosine + Tetrahydrobiopterin + Oxygen <=> 3,4-Dihydroxy-L-phenylalanine + 4a-Hydroxytetrahydrobiopterin (R07212, EC 1.14.16.2). Catalysed by tyrosine 3-monooxygenase: TH (126019057).
* Coniferyl alcohol <=> Guaiacyl lignin (R02596, EC 1.11.1.7). Catalysed by peroxiredoxin 6: PRDX6.
* 4-Coumaryl alcohol <=> p-Hydroxyphenyl lignin (R04007, EC 1.11.1.7). Catalysed by peroxiredoxin 6: PRDX6.
* Dimethylallyl diphosphate <=> tRNA containing 6-isopentenyladenosine. Dimethylallyl diphosphate + tRNA adenine <=> Diphosphate + tRNA containing 6-isopentenyladenosine (R01122, EC 2.5.1.75). Catalysed by tRNA dimethylallyltransferase: TRIT1 (126011123).
* Menaquinone <=> Menaquinol. Menaquinone + H+ + NADH <=> Menaquinol + NAD+ (R02964, EC 1.6.5.2). Catalysed by NAD(P)H dehydrogenase (quinone): NQO1 (126027429).
* Menaquinol <=> 2,3-Epoxymenaquinone. 2,3-Epoxymenaquinone + Gla protein + H2O <=> Menaquinol + Gla protein precursor + CO2 + Oxygen (R09991, EC 4.1.1.90). Catalysed by vitamin K-dependent gamma-carboxylase: GGCX (126024482).
* Menaquinone <=> 2,3-Epoxymenaquinone. 2,3-Epoxymenaquinone + Dithiothreitol <=> Menaquinone + Oxidized dithiothreitol + H2O (R09992, EC 1.17.4.4). Catalysed by vitamin-K-epoxide reductase (warfarin-sensitive): VKORC1 (126030963), VKORC1L1 (126031275).
* Phylloquinol <=> Phylloquinone. Phylloquinone + NADH + H+ <=> Phylloquinol + NAD+ (R03816, EC 1.6.5.2). Catalysed by NAD(P)H dehydrogenase (quinone): NQO1.
* Phylloquinone <=> Vitamin K1 epoxide. Phylloquinone + Oxidized dithiothreitol + H2O <=> Vitamin K1 epoxide + Dithiothreitol (R03511, EC 1.17.4.4). Catalysed by vitamin-K-epoxide reductase (warfarin-sensitive): VKORC1, VKORC1L1.
* Phylloquinol <=> Vitamin K1 epoxide. Gla protein + Vitamin K1 epoxide + H2O <=> Gla protein precursor + Phylloquinol + CO2 + Oxygen (R05144, EC 4.1.1.90). Catalysed by vitamin K-dependent gamma-carboxylase: GGCX.
* L-Histidine <=> Histamine. L-Histidine <=> Histamine + CO2 (R01167, EC 4.1.1.22). Catalysed by histidine decarboxylase: HDC (126020006).
* 2-Oxoglutarate <=> Succinyl-CoA. 2-Oxoglutarate + CoA + NAD+ <=> Succinyl-CoA + CO2 + NADH + H+ (R08549, EC 1.2.1.105). Catalysed by 2-oxoglutarate dehydrogenase E1 component: OGDH (126031358), OGDHL (126033764); dihydrolipoyl dehydrogenase: DLD; 2-oxoglutarate dehydrogenase E2 component (dihydrolipoamide succinyltransferase): DLST (126004030).
* L-Glutamate <=> L-Glutamyl 5-phosphate. ATP + L-Glutamate <=> ADP + L-Glutamyl 5-phosphate (R00239, EC 2.7.2.11). Catalysed by delta-1-pyrroline-5-carboxylate synthetase: ALDH18A1 (126033815).
* L-Glutamate <=> N-Acetyl-L-glutamate. Acetyl-CoA + L-Glutamate <=> CoA + N-Acetyl-L-glutamate (R00259, EC 2.3.1.1). Catalysed by N-acetylglutamate synthase: NAGS (126017574).
* Uroporphyrinogen I <=> Coproporphyrinogen I. Uroporphyrinogen I <=> Coproporphyrinogen I + 4 CO2 (R04972, EC 4.1.1.37). Catalysed by uroporphyrinogen decarboxylase: 126011181, 126011428.
* Coproporphyrinogen III <=> Coproporphyrin III. Coproporphyrinogen III + 3 Oxygen <=> Coproporphyrin III + 3 Hydrogen peroxide (R04178, EC 1.3.3.15). Catalysed by protoporphyrinogen/coproporphyrinogen III oxidase: PPOX.
* Heme <=> Biliverdin. Heme + 3 [Reduced NADPH---hemoprotein reductase] + 3 Oxygen <=> Biliverdin + CO + Fe2+ + 3 [Oxidized NADPH---hemoprotein reductase] + 3 H2O (R00311, EC 1.14.14.18). Catalysed by heme oxygenase 1: HMOX1 (126006302); heme oxygenase 2: HMOX2 (126001265).
* Heme <=> Heme O. Heme + H2O + trans,trans-Farnesyl diphosphate <=> Heme O + Diphosphate (R07411, EC 2.5.1.141). Catalysed by heme o synthase: 126013819, 126018163.
* Heme O <=> Heme A. Heme O + H2O + 2 Acceptor <=> Heme A + 2 Reduced acceptor (R07412, EC 1.17.99.9). Catalysed by heme a synthase: COX15 (125994776).
* 3-Phospho-D-glycerate <=> 3-Phospho-D-glyceroyl phosphate. ATP + 3-Phospho-D-glycerate <=> ADP + 3-Phospho-D-glyceroyl phosphate (R01512, EC 2.7.2.3). Catalysed by phosphoglycerate kinase: PGK2 (125996439), PGK1 (125998581).
* 3-Phospho-D-glycerate <=> 3-Phosphonooxypyruvate. 3-Phospho-D-glycerate + NAD+ <=> 3-Phosphonooxypyruvate + NADH + H+ (R01513, EC 1.1.1.95). Catalysed by D-3-phosphoglycerate dehydrogenase / 2-oxoglutarate reductase: PHGDH (125997481).
* L-Serine <=> Pyruvate. L-Serine <=> Pyruvate + Ammonia (R00220, EC 4.3.1.17, 4.3.1.19). Catalysed by L-serine/L-threonine ammonia-lyase: 126030691.
* L-Serine <=> O-Phospho-L-serine. O-Phospho-L-serine + H2O <=> L-Serine + Orthophosphate (R00582, EC 3.1.3.3). Catalysed by phosphoserine phosphatase: PSPH (126031268).
* O-Phospho-L-serine <=> 3-Phosphonooxypyruvate. O-Phospho-L-serine + 2-Oxoglutarate <=> 3-Phosphonooxypyruvate + L-Glutamate (R04173, EC 2.6.1.52). Catalysed by phosphoserine aminotransferase: PSAT1 (126003510).
* L-Serine <=> L-Cysteine. L-Serine + Hydrogen sulfide <=> L-Cysteine + H2O (R00891, EC 4.2.1.22). Catalysed by cystathionine beta-synthase: CBS (126025636).
* L-Serine <=> L-Cystathionine. L-Serine + L-Homocysteine <=> L-Cystathionine + H2O (R01290, EC 4.2.1.22). Catalysed by cystathionine beta-synthase: CBS.
* L-Cystathionine <=> L-Cysteine. L-Cystathionine + H2O <=> L-Cysteine + Ammonia + 2-Oxobutanoate (R01001, EC 4.4.1.1). Catalysed by cystathionine gamma-lyase: CTH (126011544).
* L-Cystathionine <=> L-Homocysteine. L-Cystathionine + H2O <=> L-Homocysteine + Ammonia + Pyruvate (R01286, EC 4.4.1.13). Catalysed by kynurenine---oxoglutarate transaminase / cysteine-S-conjugate beta-lyase / glutamine---phenylpyruvate transaminase: KYAT3 (126006902), KYAT1 (126009546), 126022376.
* L-Homocysteine <=> L-Methionine. 5-Methyltetrahydrofolate + L-Homocysteine <=> Tetrahydrofolate + L-Methionine (R00946, EC 2.1.1.13). Catalysed by 5-methyltetrahydrofolate--homocysteine methyltransferase: MTR (126030800).
* 2-Oxo-5-methylthiopentanoic acid <=> Homomethionine. 2-Oxo-5-methylthiopentanoic acid + L-Amino acid <=> Homomethionine + 2-Oxo acid (R08622, EC 2.6.1.-). Catalysed by branched-chain amino acid aminotransferase: BCAT1, BCAT2.
* L-Homocysteine <=> L-Methionine. Betaine + L-Homocysteine <=> N,N-Dimethylglycine + L-Methionine (R02821, EC 2.1.1.5). Catalysed by betaine-homocysteine S-methyltransferase: BHMT (126001877).
* L-Homocysteine <=> L-Methionine. S-Methyl-L-methionine + L-Homocysteine <=> 2 L-Methionine (R11063, EC 2.1.1.10). Catalysed by homocysteine S-methyltransferase: BHMT2 (125998264).
* D-Glycerate <=> 2-Phospho-D-glycerate. D-Glycerate + ATP <=> 2-Phospho-D-glycerate + ADP (R08572, EC 2.7.1.165). Catalysed by glycerate 2-kinase: GLYCTK (126014425).
* 2-Phospho-D-glycerate <=> Phosphoenolpyruvate. 2-Phospho-D-glycerate <=> Phosphoenolpyruvate + H2O (R00658, EC 4.2.1.11). Catalysed by enolase 1/2/3: ENO2 (126006572), 126009263, ENO3 (126011225), ENO1 (126011539); enolase 4: ENO4 (125994970).
* 2-Phospho-D-glycerate <=> 3-Phospho-D-glycerate (R01518, EC 5.4.2.11). Catalysed by 2,3-bisphosphoglycerate-dependent phosphoglycerate mutase: PGAM1 (125994814), PGAM2 (126020421); bisphosphoglycerate/phosphoglycerate mutase: BPGM (126011675).
* Ammonia <=> L-Glutamine. L-Glutamine + H2O <=> L-Glutamate + Ammonia (R00256, EC 3.5.1.2, 6.3.5.5). Catalysed by glutaminase: GLS (126008914), GLS2 (126022970); carbamoyl-phosphate synthase / aspartate carbamoyltransferase / dihydroorotase: CAD.
* L-Proline <=> (S)-1-Pyrroline-5-carboxylate. L-Proline + NAD+ <=> (S)-1-Pyrroline-5-carboxylate + NADH + H+ (R01248, EC 1.5.1.2). Catalysed by pyrroline-5-carboxylate reductase: PYCR3 (125997128), PYCR1 (126001485), PYCR2 (126013458).
* L-Proline <=> (S)-1-Pyrroline-5-carboxylate. L-Proline + NADP+ <=> (S)-1-Pyrroline-5-carboxylate + NADPH + H+ (R01251, EC 1.5.1.2). Catalysed by pyrroline-5-carboxylate reductase: PYCR3, PYCR1, PYCR2.
* L-Proline <=> (S)-1-Pyrroline-5-carboxylate. L-Proline + Quinone <=> (S)-1-Pyrroline-5-carboxylate + Hydroquinone (R01253, EC 1.5.5.2). Catalysed by proline dehydrogenase: PRODH (125995069).
* ATP + Glycerol <=> ADP + sn-Glycerol 3-phosphate (R00847, EC 2.7.1.30). Catalysed by glycerol kinase: GK (125998686), GK2 (126032601).
* ATP + Glycerone <=> ADP + Glycerone phosphate (R01011, EC 2.7.1.29). Catalysed by triose/dihydroxyacetone kinase / FAD-AMP lyase (cyclizing): TKFC (126017922).
* ADP <=> ATP. ATP + H2O <=> ADP + Orthophosphate (R00086, EC 3.6.1.15, 3.6.1.5, 3.6.1.-). Catalysed by adenosinetriphosphatase: ENTPD2 (126020171); apyrase: ENTPD1 (125994865), ENTPD3 (125998133), ENTPD8 (126020499); nucleoside-triphosphatase: NTPCR (126030776).
* ATP + 1-Acylglycerol <=> ADP + 1-Acyl-sn-glycerol 3-phosphate (R02757, EC 2.7.1.94). Catalysed by acylglycerol kinase: AGK (126011233).
* Links 1-Acylglycerol and Glycerol. 1-Acylglycerol + H2O <=> Glycerol + Fatty acid (R01351, EC 3.1.1.23). Catalysed by acylglycerol lipase: MGLL (125998262); abhydrolase domain-containing protein 16A: ABHD16A (125996225).
* Links Glycerol and D-Glyceraldehyde. Glycerol + NAD+ <=> D-Glyceraldehyde + NADH + H+ (R01036, EC 1.1.1.21). Catalysed by aldehyde reductase: 126011455, AKR1B10 (126011463), 126022021.
* Links D-Glyceraldehyde and D-Glycerate. D-Glyceraldehyde + NAD+ + H2O <=> D-Glycerate + NADH + H+ (R01752, EC 1.2.1.3). Catalysed by aldehyde dehydrogenase (NAD+): ALDH3A2, ALDH1B1, ALDH16A1, ALDH2; aldehyde dehydrogenase family 9 member A1: ALDH9A1; aldehyde dehydrogenase family 7 member A1: ALDH7A1.
* Links Glycerol and Triacylglycerol. Glycerol + Fatty acid <=> Triacylglycerol (R01350, EC 3.1.1.34). Catalysed by lipoprotein lipase: LPL (126004542).
* Links Triacylglycerol and 1,2-Diacyl-sn-glycerol. Triacylglycerol + H2O <=> 1,2-Diacyl-sn-glycerol + Fatty acid (R02250, EC 3.1.1.3). Catalysed by bile salt-stimulated lipase: CEL (126009555); patatin-like phospholipase domain-containing protein 3: 126006241; pancreatic triacylglycerol lipase: PNLIP (125994929); pancreatic lipase-related protein 1: PNLIPRP1 (126033465); pancreatic lipase-related protein 2: 125994927; pancreatic lipase-related protein 3: PNLIPRP3 (126033464); gastric triacylglycerol lipase: 125995024; patatin-like phospholipase domain-containing protein 2: PNPLA2 (126019058); hepatic triacylglycerol lipase: LIPC (126009256); endothelial lipase: LIPG (126020230).
* 1,2-Diacyl-sn-glycerol <=> Phosphatidate. Phosphatidate + H2O <=> 1,2-Diacyl-sn-glycerol + Orthophosphate (R02239, EC 3.1.3.4). Catalysed by phospholipid phosphatase: PLPP1 (126000943), PLPP3 (126010980), PLPP2 (126030829); phosphatidate phosphatase LPIN: 125998619, LPIN2 (126003693), LPIN3 (126017288), LPIN1 (126024094); diacylglycerol diphosphate phosphatase / phosphatidate phosphatase: PLPP4 (125994949), PLPP5 (126006452).
* Phosphatidylserine <=> Phosphatidylethanolamine. Phosphatidylserine <=> Phosphatidylethanolamine + CO2 (R02055, EC 4.1.1.65). Catalysed by phosphatidylserine decarboxylase: PISD (126030747).
* Phosphatidylethanolamine <=> Phosphatidate. Phosphatidylethanolamine + H2O <=> Ethanolamine + Phosphatidate (R02051, EC 3.1.4.4). Catalysed by phospholipase D1/2: PLD1 (126011919), PLD2 (126012160); phospholipase D3/4: PLD3 (126028131), PLD4 (126033348).
* Phosphatidate <=> CDP-diacylglycerol. CTP + Phosphatidate <=> Diphosphate + CDP-diacylglycerol (R01799, EC 2.7.7.41). Catalysed by phosphatidate cytidylyltransferase: CDS2 (126017361), CDS1 (126032208).
* Phosphatidylcholine <=> Phosphatidate. Phosphatidylcholine + H2O <=> Phosphatidate + Choline (R01310, EC 3.1.4.4). Catalysed by phospholipase D1/2: PLD1, PLD2; phospholipase D3/4: PLD3, PLD4.
* Phosphatidate <=> 1-Acyl-sn-glycerol 3-phosphate. Phosphatidate + CoA <=> 1-Acyl-sn-glycerol 3-phosphate + Acyl-CoA (R02241, EC 2.3.1.51). Catalysed by lysophosphatidate acyltransferase: AGPAT1 (125995695), AGPAT2 (126009290); lysocardiolipin and lysophospholipid acyltransferase: LCLAT1 (126023859); lysophospholipid acyltransferase 1/2: MBOAT1 (125996017), MBOAT2 (126024069); lysophosphatidic acid acyltransferase / lysophosphatidylinositol acyltransferase: AGPAT4 (125996573), AGPAT3 (126025645); lysophosphatidiate acyltransferase: AGPAT5 (126033627).
* 1,2-Diacyl-sn-glycerol <=> Phosphatidate. ATP + 1,2-Diacyl-sn-glycerol <=> ADP + Phosphatidate (R02240, EC 2.7.1.107). Catalysed by diacylglycerol kinase (ATP): DGKD (126002110), DGKE (126006314), DGKI (126010882), DGKG (126012045), DGKH (126016314), DGKZ (126017592), DGKA (126022967), DGKB (126025982), DGKQ (126032017).
* Links Triacylglycerol and 1,2-Diacyl-sn-glycerol. Triacylglycerol + CoA <=> 1,2-Diacyl-sn-glycerol + Acyl-CoA (R02251, EC 2.3.1.20). Catalysed by diacylglycerol O-acyltransferase 1: DGAT1 (125997218); diacylglycerol O-acyltransferase 2: DGAT2 (126018173); 2-acylglycerol O-acyltransferase 3: 126029927, 126029929, 126029930, 126029932, 126029937, 126029938, 126029941, 126029944.
* Phosphatidylcholine <=> (9Z,12Z,15Z)-Octadecatrienoic acid. Phosphatidylcholine + H2O <=> 1-Acyl-sn-glycero-3-phosphocholine + (9Z,12Z,15Z)-Octadecatrienoic acid (R07859, EC 3.1.1.4). Catalysed by secretory phospholipase A2: PLA2G1B (126001021), 126001022, 126001611, 126001612, 126006641, PLA2G5 (126006644), 126006645, PLA2G2C (126006982), PLA2G2F (126006983), PLA2G2D (126006984), 126006985, 126006987, 126006989, PLA2G2E (126006991), PLA2G3 (126029781), PLA2G12B (126030951); phospholipase B1, membrane-associated: PLB1 (126024298), 126024306, 126024307; cytosolic phospholipase A2: PLA2G4A (126014260), PLA2G4B (126020067), PLA2G4D (126020108), PLA2G4F (126020233), PLA2G4E (126020234); calcium-independent phospholipase A2: PLA2G6 (126006213); HRAS-like suppressor 3: 126017864, 126018770.
* Phosphatidylcholine <=> (9Z,12Z,15Z)-Octadecatrienoic acid. Phosphatidylcholine + H2O <=> 2-Acyl-sn-glycero-3-phosphocholine + (9Z,12Z,15Z)-Octadecatrienoic acid (R07860, EC 3.1.1.32). Catalysed by HRAS-like suppressor 3: 126017864, 126018770.
* Phosphatidylethanolamine <=> 1,2-Diacyl-sn-glycerol. Phosphatidylethanolamine + H2O <=> 1,2-Diacyl-sn-glycerol + Ethanolamine phosphate (R02052, EC 3.1.4.62). Catalysed by sphingomyelin synthase / ceramide phosphoethanolamine synthase / phosphatidylethanolamine phospholipase C: SGMS1 (125995120), SGMS2 (126027897); ceramide phosphoethanolamine synthase / phosphatidylethanolamine phospholipase C: SAMD8 (126030887).
* Phosphatidylethanolamine <=> Phosphatidyl-N-methylethanolamine. S-Adenosyl-L-methionine + Phosphatidylethanolamine <=> S-Adenosyl-L-homocysteine + Phosphatidyl-N-methylethanolamine (R02056, EC 2.1.1.17). Catalysed by phosphatidylethanolamine/phosphatidyl-N-methylethanolamine N-methyltransferase: PEMT (126013755).
* Phosphatidyl-N-methylethanolamine <=> Phosphatidyl-N-dimethylethanolamine. S-Adenosyl-L-methionine + Phosphatidyl-N-methylethanolamine <=> S-Adenosyl-L-homocysteine + Phosphatidyl-N-dimethylethanolamine (R03424, EC 2.1.1.71). Catalysed by phosphatidylethanolamine/phosphatidyl-N-methylethanolamine N-methyltransferase: PEMT.
* Phosphatidyl-N-dimethylethanolamine <=> Phosphatidylcholine. S-Adenosyl-L-methionine + Phosphatidyl-N-dimethylethanolamine <=> S-Adenosyl-L-homocysteine + Phosphatidylcholine (R01320, EC 2.1.1.71). Catalysed by phosphatidylethanolamine/phosphatidyl-N-methylethanolamine N-methyltransferase: PEMT.
* Phosphatidylethanolamine <=> 1,2-Diacyl-sn-glycerol. CDP-ethanolamine + 1,2-Diacyl-sn-glycerol <=> CMP + Phosphatidylethanolamine (R02057, EC 2.7.8.1). Catalysed by ethanolaminephosphotransferase: SELENOI (126024038); choline/ethanolamine phosphotransferase: CEPT1 (125997303).
* Phosphatidylserine <=> Phosphatidylethanolamine. Phosphatidylethanolamine + L-Serine <=> Phosphatidylserine + Ethanolamine (R07376, EC 2.7.8.29). Catalysed by phosphatidylserine synthase 2: PTDSS2 (126018852).
* ADP <=> ATP. ATP + NDP <=> ADP + Nucleoside triphosphate (R00331, EC 2.7.4.6). Catalysed by nucleoside-diphosphate kinase: NME3 (126000918), 126004732, 126004748, NME7 (126013437), NME6 (126014130); adenylate/nucleoside-diphosphate kinase: AK9 (126007119).
* L-Ornithine <=> L-Glutamate 5-semialdehyde. L-Ornithine + 2-Oxoglutarate <=> L-Glutamate 5-semialdehyde + L-Glutamate (R00667, EC 2.6.1.13). Catalysed by ornithine--oxo-acid transaminase: OAT (125994922).
* L-Glutamate 5-semialdehyde <=> L-Glutamyl 5-phosphate. L-Glutamate 5-semialdehyde + Orthophosphate + NADP+ <=> L-Glutamyl 5-phosphate + NADPH + H+ (R03313, EC 1.2.1.41). Catalysed by delta-1-pyrroline-5-carboxylate synthetase: ALDH18A1.
* L-Ornithine <=> Putrescine. L-Ornithine <=> Putrescine + CO2 (R00670, EC 4.1.1.17). Catalysed by ornithine decarboxylase: ODC1 (126024073).
* N-Methylputrescine <=> 1-Methylpyrrolinium. N-Methylputrescine + Oxygen + H+ <=> 1-Methylpyrrolinium + Hydrogen peroxide + Ammonia (R04027, EC 1.4.3.21). Catalysed by primary-amine oxidase: 126017145.
* S-Adenosylmethioninamine + Putrescine <=> Spermidine. S-Adenosylmethioninamine + Putrescine <=> 5'-Methylthioadenosine + Spermidine (R01920, EC 2.5.1.16). Catalysed by spermidine synthase: SRM (126011563).
* sn-Glycerol 3-phosphate <=> Glycerone phosphate. sn-Glycerol 3-phosphate + NAD+ <=> Glycerone phosphate + NADH + H+ (R00842, EC 1.1.1.8). Catalysed by glycerol-3-phosphate dehydrogenase (NAD+): GPD1L (125998152), GPD1 (126022558).
* sn-Glycerol 3-phosphate <=> Glycerone phosphate. sn-Glycerol 3-phosphate + FAD <=> Glycerone phosphate + FADH2 (R00848, EC 1.1.5.3). Catalysed by glycerol-3-phosphate dehydrogenase: GPD2 (126008839).
* sn-Glycerol 3-phosphate <=> 1-Acyl-sn-glycerol 3-phosphate. sn-Glycerol 3-phosphate + Acyl-CoA <=> 1-Acyl-sn-glycerol 3-phosphate + CoA (R00851, EC 2.3.1.15). Catalysed by glycerol-3-phosphate O-acyltransferase 1/2: GPAM (125994889), GPAT2 (126024622); glycerol-3-phosphate O-acyltransferase 3/4: GPAT4 (126006432), GPAT3 (126032609).
* D-Ribulose 5-phosphate <=> D-Xylulose 5-phosphate (R01529, EC 5.1.3.1). Catalysed by ribulose-phosphate 3-epimerase: RPE (126023796).
* 4-Hydroxy-3-polyprenylbenzoate <=> 3,4-Dihydroxy-5-polyprenylbenzoate. 4-Hydroxy-3-polyprenylbenzoate + 2 Reduced [2Fe-2S] ferredoxin + Oxygen + 2 H+ <=> 3,4-Dihydroxy-5-polyprenylbenzoate + 2 Oxidized [2Fe-2S] ferredoxin + H2O (R08770, EC 1.14.15.45). Catalysed by 4-hydroxy-3-polyprenylbenzoate 5-hydroxylase / 2-methoxy-6-polyprenylphenol 4-hydroxylase: COQ6 (126004026).
* 3,4-Dihydroxy-5-polyprenylbenzoate <=> 3-Methoxy-4-hydroxy-5-polyprenylbenzoate. 3,4-Dihydroxy-5-polyprenylbenzoate + S-Adenosyl-L-methionine <=> 3-Methoxy-4-hydroxy-5-polyprenylbenzoate + S-Adenosyl-L-homocysteine (R08771, EC 2.1.1.114). Catalysed by polyprenyldihydroxybenzoate methyltransferase / 3-demethylubiquinol 3-O-methyltransferase: COQ3 (126006006).
* 3-Methoxy-4-hydroxy-5-polyprenylbenzoate <=> 2-Polyprenyl-6-methoxyphenol. 3-Methoxy-4-hydroxy-5-polyprenylbenzoate <=> 2-Polyprenyl-6-methoxyphenol + CO2 (R08772, EC 4.1.1.130). Catalysed by 4-hydroxy-3-methoxy-5-polyprenylbenzoate decarboxylase: COQ4 (126009416).
* 2-Polyprenyl-6-methoxyphenol <=> 2-Polyprenyl-6-methoxy-1,4-benzoquinone. 2-Polyprenyl-6-methoxyphenol + Oxygen <=> 2-Polyprenyl-6-methoxy-1,4-benzoquinone + H2O (R08773, EC 1.14.13.-). Catalysed by 4-hydroxy-3-polyprenylbenzoate 5-hydroxylase / 2-methoxy-6-polyprenylphenol 4-hydroxylase: COQ6.
* 2-Polyprenyl-6-methoxy-1,4-benzoquinone <=> 2-Polyprenyl-3-methyl-6-methoxy-1,4-benzoquinone. 2-Polyprenyl-6-methoxy-1,4-benzoquinone + S-Adenosyl-L-methionine <=> 2-Polyprenyl-3-methyl-6-methoxy-1,4-benzoquinone + S-Adenosyl-L-homocysteine (R08774). Catalysed by 2-methoxy-6-polyprenyl-1,4-benzoquinol methylase: COQ5.
* 2-Polyprenyl-3-methyl-6-methoxy-1,4-benzoquinone <=> 2-Polyprenyl-3-methyl-5-hydroxy-6-methoxy-1,4-benzoquinone. 2-Polyprenyl-3-methyl-6-methoxy-1,4-benzoquinone + Reduced acceptor + Oxygen <=> 2-Polyprenyl-3-methyl-5-hydroxy-6-methoxy-1,4-benzoquinone + Acceptor + H2O (R08775, EC 1.14.13.-). Catalysed by 3-demethoxyubiquinol 3-hydroxylase: COQ7.
* 2-Polyprenyl-3-methyl-5-hydroxy-6-methoxy-1,4-benzoquinone <=> Ubiquinone. 2-Polyprenyl-3-methyl-5-hydroxy-6-methoxy-1,4-benzoquinone + S-Adenosyl-L-methionine <=> Ubiquinone + S-Adenosyl-L-homocysteine (R08781, EC 2.1.1.64). Catalysed by polyprenyldihydroxybenzoate methyltransferase / 3-demethylubiquinol 3-O-methyltransferase: COQ3.
* 2-Polyprenyl-3-methyl-6-methoxy-1,4-benzoquinone <=> 2-Polyprenyl-3-methyl-5-hydroxy-6-methoxy-1,4-benzoquinone. 2-Polyprenyl-3-methyl-6-methoxy-1,4-benzoquinone + NADH + Oxygen <=> 2-Polyprenyl-3-methyl-5-hydroxy-6-methoxy-1,4-benzoquinone + NAD+ + H2O (R13408, EC 1.14.13.253). Catalysed by 3-demethoxyubiquinone 3-hydroxylase (NADH): COQ7.
* D-Fructose 6-phosphate <=> D-Fructose 1,6-bisphosphate. ATP + D-Fructose 6-phosphate <=> ADP + D-Fructose 1,6-bisphosphate (R00756, EC 2.7.1.11). Catalysed by 6-phosphofructokinase 1: PFKP (126013282), PFKM (126022330), PFKL (126025629).
* D-Fructose 1,6-bisphosphate <=> Glycerone phosphate + D-Glyceraldehyde 3-phosphate (R01068, EC 4.1.2.13). Catalysed by fructose-bisphosphate aldolase, class I: ALDOB (126003824), ALDOC (126006808), ALDOA (126029529).
* D-Glyceraldehyde 3-phosphate <=> Glycerone phosphate (R01015, EC 5.3.1.1). Catalysed by triosephosphate isomerase (TIM): TPI1 (126006610).
* D-Glyceraldehyde 3-phosphate <=> 3-Phospho-D-glyceroyl phosphate. D-Glyceraldehyde 3-phosphate + Orthophosphate + NAD+ <=> 3-Phospho-D-glyceroyl phosphate + NADH + H+ (R01061, EC 1.2.1.12). Catalysed by glyceraldehyde 3-phosphate dehydrogenase (phosphorylating): GAPDH (126006595), 126009349, 126020027, 126026010; glyceraldehyde-3-phosphate dehydrogenase (phosphorylating), spermatogenic: GAPDHS (126027639).
* D-Glyceraldehyde 3-phosphate + D-Fructose 6-phosphate <=> D-Erythrose 4-phosphate + D-Xylulose 5-phosphate. D-Fructose 6-phosphate + D-Glyceraldehyde 3-phosphate <=> D-Erythrose 4-phosphate + D-Xylulose 5-phosphate (R01067, EC 2.2.1.1). Catalysed by transketolase: TKTL1 (125998957), TKTL2 (126004420), TKT (126013207).
* D-Glyceraldehyde 3-phosphate + Sedoheptulose 7-phosphate <=> D-Xylulose 5-phosphate + D-Ribose 5-phosphate. Sedoheptulose 7-phosphate + D-Glyceraldehyde 3-phosphate <=> D-Ribose 5-phosphate + D-Xylulose 5-phosphate (R01641, EC 2.2.1.1). Catalysed by transketolase: TKTL1, TKTL2, TKT.
* D-Ribose 5-phosphate <=> 5-Phospho-alpha-D-ribose 1-diphosphate. ATP + D-Ribose 5-phosphate <=> AMP + 5-Phospho-alpha-D-ribose 1-diphosphate (R01049, EC 2.7.6.1). Catalysed by ribose-phosphate pyrophosphokinase: PRPS2 (125999113), PRPS1 (125999528), PRPS1L1 (126026002).
* D-Ribose 5-phosphate <=> D-Ribulose 5-phosphate (R01056, EC 5.3.1.6). Catalysed by ribose 5-phosphate isomerase A: RPIA (126024505).
* D-Glyceraldehyde 3-phosphate + Sedoheptulose 7-phosphate <=> D-Erythrose 4-phosphate + D-Fructose 6-phosphate. Sedoheptulose 7-phosphate + D-Glyceraldehyde 3-phosphate <=> D-Erythrose 4-phosphate + D-Fructose 6-phosphate (R08575, EC 2.2.1.2). Catalysed by transaldolase: 125995098, TALDO1 (126019070).
* D-Fructose 6-phosphate <=> D-Fructose 1,6-bisphosphate. D-Fructose 1,6-bisphosphate + H2O <=> D-Fructose 6-phosphate + Orthophosphate (R00762, EC 3.1.3.11). Catalysed by fructose-1,6-bisphosphatase I: FBP2 (126006752), FBP1 (126006801).
* L-2-Aminoadipate <=> 2-Oxoadipate. L-2-Aminoadipate + 2-Oxoglutarate <=> 2-Oxoadipate + L-Glutamate (R01939, EC 2.6.1.39). Catalysed by kynurenine/2-aminoadipate aminotransferase: AADAT (126005970).

This pathway is Biosynthesis of secondary metabolites - Suncus etruscus (white-toothed pygmy shrew).
KEGG pathway setr01110
